One subsystem of EMBL GEMs Prevotella brevis ATCC 19188, a genome-scale metabolic model of Prevotella brevis ATCC 19188: 4 reactions and 3 genes.
The model file names no subsystems; reactions are grouped by the subsystem or pathway that their identifiers have in BiGG, VMH, KEGG or MetaCyc, so a group may be only a fragment of its pathway.

1. Hydroxyacylglutathione hydrolase, EC 3.1.2.6
   H2O + (R)-S-Lactoylglutathione -> Reduced glutathione + H+ + D-Lactate  (cytosol)
   Genes: WP_044109296.1

2. Lacaldehyde reductase (R-propane-1,2-diol forming), EC 1.1.1.77
   H+ + D-Lactaldehyde + NADH <-> (R)-Propane-1,2-diol + NAD+  (cytosol)

3. Methylglyoxal synthase, EC 4.2.3.3
   Dihydroxyacetone phosphate -> Methylglyoxal + Phosphate  (cytosol)
   Genes: WP_081778480.1 (can also be spontaneous)

4. Aldose reductase (methylglyoxal), EC 1.1.1.-
   H+ + Methylglyoxal + NADPH -> Acetol + NADP+  (cytosol)
   Genes: WP_027454421.1

Genes: WP_027454421.1, WP_044109296.1, WP_081778480.1

Subsystem: Methylglyoxal Metabolism